One subsystem of AGORA2 Escherichia coli EC4437, a genome-scale metabolic model of Escherichia coli EC4437, version 2.01: 15 reactions and 21 genes.

reaction | equation | compartment | EC | gene rule | PMID
2-dehydro-3-deoxy-6-phosphogalactonate aldolase | 2-Dehydro-3-deoxy-D-galactonate 6-phosphate <-> Glyceraldehyde 3-phosphate + Pyruvate | cytosol | 4.1.2.21 | ECEC4437_RS06495 | -
Tagatose-bisphosphate aldolase | D-Tagatose 1,6-biphosphate <-> Dihydroxyacetone phosphate + Glyceraldehyde 3-phosphate | cytosol | 4.1.2.40 | ECEC4437_RS06060 | -
galactose-6-phosphate isomerase | 6-Phospho-D-galactose <-> D-Tagatose 6-phosphate | cytosol | 5.3.1.26 | ECEC4437_RS24030 or WP_000151715.1 | -
Galactitol-1-phosphate dehydrogenase | Galactitol 1-phosphate + NAD+ <-> H+ + NADH + D-Tagatose 6-phosphate | cytosol | 1.1.1.251 | (ECEC4437_RS11710 or WP_000844219.1) or (ECEC4437_RS11710 or WP_000844219.1) | -
galactitol-1-phosphate:NAD+ oxidoreductase | Galactitol 1-phosphate + NAD+ <-> L-Tagatose 6-phosphate + NADH | cytosol | - | WP_000844219.1 or ECEC4437_RS11710 | -
3-Ketolactose galactohydrolase | 3-Ketolactose + H2O <-> 3-Keto-beta-D-galactose + beta D-glucose | cytosol | - | WP_000177947.1 or ECEC4437_RS22495 | -
b-galactosidase | H2O + Lactose -> D-Galactose + D-glucose | cytosol | 3.2.1.23 | (ECEC4437_RS22495 or WP_000177947.1) or (WP_000177947.1 or ECEC4437_RS22495) | -
D-Galactose:NAD+ 1-oxidoreductase | D-Galactose + H+ + NADH <-> galactitol + NAD+ | cytosol | - | WP_001186359.1 | -
D-Galactose:NADP+ 1-Oxidoreductase | D-Galactose + H+ + NADPH <-> galactitol + NADP+ | cytosol | 1.1.1.21 | WP_001186359.1 | -
Galactokinase | ATP + D-Galactose -> ADP + D-galactopyranose 1-phosphate + H+ | cytosol | 2.7.1.6 | WP_000053415.1 or ECEC4437_RS20550 | -
Galactose-1-Phosphate Uridylyltransferase | D-galactopyranose 1-phosphate + H+ + UTP <-> Diphosphate + UDP-D-galactose(2-) | cytosol | 2.7.7.10, 2.7.7.64 | ECEC4437_RS20545 or WP_000191541.1 | -
UDPglucose 4-Epimerase | UDPglucose <-> UDP-D-galactose(2-) | cytosol | 5.1.3.2 | ECEC4437_RS20540 or WP_001265451.1 or ECEC4437_RS12120 | -
UDPglucose-Hexose-1-Phosphate Uridylyltransferase | D-galactopyranose 1-phosphate + UDPglucose <-> D-Glucose 1-phosphate + UDP-D-galactose(2-) | cytosol | 2.7.7.12 | - | -
UTP-Glucose-1-Phosphate Uridylyltransferase | D-Glucose 1-phosphate + H+ + UTP <-> Diphosphate + UDPglucose | cytosol | 2.7.7.9 | WP_000718995.1 or ECEC4437_RS16655 or WP_000183060.1 or ECEC4437_RS12125 | -
1,4-Lactone hydroxyacylhydrolase | 1,4-Lactone + H2O <-> 4-Hydroxyacid + H+ | cytosol | - | WP_000635546.1 | -

Subsystem: Galactose metabolism